One subsystem of Leptospira interrogans serovar Copenhageni str. Fiocruz L1-130 SEED model (ModelSEED/ProjectNotebooks), a genome-scale metabolic model of Leptospira interrogans serovar Copenhageni: 4 reactions and 3 genes.

1. ATP:L-glutamate 5-phosphotransferase, EC 2.7.2.11
   ATP + L-Glutamate + H+ <-> ADP + L-Glutamyl 5-phosphate  (cytosol)
   Genes: peg.2691

2. L-Glutamate-5-semialdehyde:NADP+ 5-oxidoreductase (phosphorylationg), EC 1.2.1.41
   NADPH + L-Glutamyl 5-phosphate -> NADP + Phosphate + L-Glutamate5-semialdehyde  (cytosol)
   Genes: peg.2690

3. L-Proline:NAD+ 5-oxidoreductase, EC 1.5.1.2
   NAD + L-Proline <-> NADH + H+ + 1-Pyrroline-5-carboxylate  (cytosol)
   Genes: peg.2209

4. L-Proline:NADP+ 5-oxidoreductase, EC 1.5.1.2
   NADP + L-Proline <-> NADPH + H+ + 1-Pyrroline-5-carboxylate  (cytosol)
   Genes: peg.2209

Genes: peg.2691, peg.2209, peg.2690

Subsystem: Proline Synthesis